"Nucleotide metabolism, Purine metabolism" in an organism or community that the file does not name
Subsystem of iPfu, Genome-scale metabolic model of Pyrococcus furiosus Strain DSM 3638 (zhanglab/GEM-iPfu), a genome-scale metabolic model of an organism or community that the file does not name. It holds 5 reactions and 3 genes.

1. AMP phosphoribohydrolase (R00182), EC 3.2.2.4
   H2O + AMP => alpha-D-Ribose 5-phosphate (R5P) + Adenine  (cytosol)
   Genes: PF0166

2. ATP:D-ribose-5-phosphate diphosphotransferase (R01049), EC 2.7.6.1
   ATP + alpha-D-Ribose 5-phosphate (R5P) => AMP + 5-Phospho-alpha-D-ribose 1-diphosphate (PRPP)  (cytosol)
   Genes: PF0236

3. Inosine 5-triphosphate pyrophosphohydrolase (R00720), EC 3.6.1.8
   H2O + ITP => Diphosphate + IMP  (cytosol)
   Genes: PF0249
   Evidence: PMID 10404228
   Note: "Biochemical analysis shows that this enzyme in Methanocaldococcus jannaschii (MJ_0226) is a novel nucleotide triphosphatase that can efficiently hydrolyze nonstandard nucleotides such as XTP to XMP or ITP to IMP, but not the standard nucleotides. Xanthine triphosphate (XTP) is so far the best substrate for Mj0226 protein, followed by ITP, GTP or dGTP, both of which are hydrolyzed ~100-fold less efficiently than XTP, and, finally, ATP, CTP, and TTP, which are hydrolyzed the least well. dITP is proposed to be similar to ITP. [pmid:10404228]"

4. IMP cyclohydrolase (PurO?) (R01127), EC 3.5.4.10
   H2O + IMP <=> 5-Formamido-1-(5-phospho-D-ribosyl)imidazole-4-carboxamide  (cytosol)
   Evidence: PMID 22168471
   Note: "Gapfill for producing IMP from FAICAR, the enzyme (ec:3.5.4.10) lost in Pfu, but occurred in A501. Pyrococcus furiosus, as well as P. abyssi, P. horikoshii and T. sibiricus, are apparently purine-biosynthesizing organisms with no evidence of any known IMP cyclohydrolase gene. (pmid:22168471). Required for the production of biomass in Pfu"

5. 2'-Deoxyinosine-5'-triphosphate pyrophosphohydrolase (dITPase) (R03531), EC 3.6.1.66
   H2O + dITP => Diphosphate + 2'-Deoxyinosine 5'-phosphate  (cytosol)
   Genes: PF0249
   Evidence: PMID 10404228
   Note: "Biochemical analysis shows that this enzyme in Methanocaldococcus jannaschii (MJ_0226) is a novel nucleotide triphosphatase that can efficiently hydrolyze nonstandard nucleotides such as XTP to XMP or ITP to IMP, but not the standard nucleotides. Xanthine triphosphate (XTP) is so far the best substrate for Mj0226 protein, followed by ITP, GTP or dGTP, both of which are hydrolyzed ~100-fold less efficiently than XTP, and, finally, ATP, CTP, and TTP, which are hydrolyzed the least well. dITP is proposed to be similar to ITP. [pmid:10404228]"

Genes: PF0166, PF0249, PF0236